SRR9222088.asm1 (Gibbons-Lab/2021_microbiome_course_data): Nitrogen metabolism
Organism: an organism or community that the file does not name
16 reactions and 20 genes.
The model file names no subsystems; reactions are grouped by the subsystem or pathway that their identifiers have in BiGG, VMH, KEGG or MetaCyc, so a group may be only a fragment of its pathway.

- Agmatine + H2O => N-Carbamoylputrescine + Ammonium in the cytosol. Agmatine deaminase (EC 3.5.3.12), no gene assigned.
- N-Carbamoylputrescine + 2 H2O + H+ => Bicarbonate + Ammonium + Putrescine in the cytosol. N-carbamoylputrescine amidohydrolase, encoded by k141_9_11.
- Allantoin + H2O => Allantoate + H+ in the cytosol. Allantoinase (EC 3.5.2.5), encoded by k141_102_2 or k141_17_8.
- 2-Oxoglutarate + 2 Reduced ferredoxin + L-Glutamine + 2 H+ => 2 Oxidized ferredoxin + 2 L-Glutamate in the cytosol. L-glutamate ferredoxin oxidoreductase (EC 1.4.7.1), encoded by k141_94_73.
- CO2 + H2O <=> Carbonic acid in the cytosol. Carboxylic acid dissociation, encoded by k141_153_78.
- H+ + Nicotinamide adenine dinucleotide - reduced + 2 Nitric oxide => H2O + Nitrous oxide + Nicotinamide adenine dinucleotide in the cytosol. NADH:flavorubredoxin oxidoreductase (EC 1.7.1.14), encoded by k141_207_94.
- Nitrate [periplasm] + Ubiquinol-8 [cytosol] => H2O [periplasm] + Nitrite [periplasm] + Ubiquinone-8 [cytosol]. Nitrate reductase (Ubiquinol-8), encoded by k141_31_8 or (k141_31_6 and k141_31_7 and k141_31_8).
- 2 H+ [periplasm] + Nitrite [periplasm] + 3 Ubiquinol-8 [cytosol] => 2 H2O [periplasm] + Ammonium [periplasm] + 3 Ubiquinone-8 [cytosol]. Nitrite Reductase (Ubiquinole-8, periplasm), encoded by (k141_258_22 and k141_353_6 and k141_94_82) or (k141_314_26 and k141_353_6 and k141_94_82).
- 2 H+ [periplasm] + 3 Menaquinol 8 [cytosol] + Nitrite [periplasm] => 2 H2O [periplasm] + 3 Menaquinone 8 [cytosol] + Ammonium [periplasm]. Nitrite Reductase (Menaquinole-8, periplasm), encoded by (k141_258_22 and k141_353_6 and k141_94_82) or (k141_314_26 and k141_353_6 and k141_94_82).
- Menaquinol 8 [cytosol] + Nitrate [periplasm] => H2O [periplasm] + Menaquinone 8 [cytosol] + Nitrite [periplasm]. Nitrate reductase (Menaquinol-8) (periplasm) (EC 1.7.99.4), encoded by k141_31_8.
- Nicotinamide adenine dinucleotide - reduced + 2 Nitric oxide + 2 O2 => H+ + Nicotinamide adenine dinucleotide + 2 Nitrate in the cytosol. Nitric oxide dioxygenase (EC 1.14.12.17), encoded by k141_236_24.
- 2 Reduced ferredoxin + 2 H+ + Nitrate => 2 Oxidized ferredoxin + H2O + Nitrite in the cytosol. Ferredoxin-nitrate reductase (EC 1.7.7.2), encoded by k141_184_51.
- H+ + Nicotinamide adenine dinucleotide - reduced + Nitrate => H2O + Nicotinamide adenine dinucleotide + Nitrite in the cytosol. Nitrate reductase (NADH) (EC 1.7.1.1, 1.7.1.2), encoded by k141_340_16.
- 2 Ferrocytochrome C [cytosol] + 4 H+ [cytosol] + Nitrate [cytosol] => 2 Ferricytochrome c [cytosol] + H2O [cytosol] + 2 H+ [periplasm] + Nitrite [cytosol]. Nitrate reductase (Cytochrome c) periplasmic, encoded by (k141_353_11 and k141_353_13 and k141_353_15) or (k141_353_11 and k141_353_13 and k141_353_15 and k141_353_16).
- Nicotinamide adenine dinucleotide phosphate - reduced + 2 Nitric oxide + 2 O2 => H+ + Nicotinamide adenine dinucleotide phosphate + 2 Nitrate in the cytosol. Nitric oxide dioxygenase (EC 1.14.12.17), encoded by k141_236_24.
- H2O + 2 H+ + (-)-Ureidoglycolate => CO2 + Glyoxylate + 2 Ammonium in the cytosol. Ureidoglycolate hydrolase (EC 3.5.1.116, 3.5.3.19), no gene assigned.

Genes: k141_102_2, k141_17_8, k141_9_11, k141_94_73, k141_153_78, k141_184_51, k141_207_94, k141_340_16, k141_31_8, k141_31_6, k141_31_7, k141_353_11, k141_353_13, k141_353_15, k141_353_16, k141_236_24, k141_258_22, k141_353_6, k141_94_82, k141_314_26